iCbes, Genome-scale metabolic model of Cladicellulosiruptor bescii (zhanglab/GEM-iCbes): "Drug metabolism - other enzymes"
Organism: an organism or community that the file does not name
8 reactions and 6 genes.

1. 5'-deoxy-5-fluorocytidine aminohydrolase, EC 3.5.4.5
   H2O + 5'-Deoxy-5-fluorocytidine <-> Ammonia + 5'-Deoxy-5-fluorouridine  (cytosol)
   Genes: Athe_1777

2. 5-fluorouridine monophosphate:diphosphate phospho-alpha-D-ribosyl-transferase, EC 2.4.2.10
   5-Phospho-alpha-D-ribose 1-diphosphate + 5-FU <-> Diphosphate + 5-Fluorouridine monophosphate  (cytosol)
   Genes: Athe_1382

3. 6-thioinosine 5'-monophosphate:diphosphate phospho-D-ribosyltransferase, EC 2.4.2.8
   5-Phospho-alpha-D-ribose 1-diphosphate + 6-Mercaptopurine <-> Diphosphate + 6-Thioinosine-5'-monophosphate  (cytosol)
   Genes: Athe_0641

4. 6-thioinosine 5'-monophosphate:NAD+ oxidoreductase, EC 1.1.1.205
   H2O + NAD+ + 6-Thioinosine-5'-monophosphate <-> NADH + H+ + 6-Thioxanthine 5'-monophosphate  (cytosol)
   Genes: Athe_1639

5. 6-thioxanthine 5'-monophosphate:L-glutamine amido-ligase (AMP-forming), EC 6.3.5.2
   H2O + ATP + L-Glutamine + 6-Thioxanthine 5'-monophosphate <-> Diphosphate + AMP + L-Glutamate + 2 H+ + 6-Thioguanosine monophosphate  (cytosol)
   Genes: Athe_1432

6. 6-thioguanosine monophosphate:diphosphate phospho-D-ribosyltransferase, EC 2.4.2.8
   5-Phospho-alpha-D-ribose 1-diphosphate + Thioguanine <-> Diphosphate + 6-Thioguanosine monophosphate  (cytosol)
   Genes: Athe_0641

7. 6-methylthiopurine 5'-monophosphate ribonucleotide:diphosphate phospho-D-ribosyltransferase, EC 2.4.2.8
   5-Phospho-alpha-D-ribose 1-diphosphate + 6-Methylmercaptopurine <-> Diphosphate + 6-Methylthiopurine 5'-monophosphate ribonucleotide  (cytosol)
   Genes: Athe_0641

8. SN38 glucuronide glucuronosohydrolase, EC 3.2.1.31
   H2O + SN38 glucuronide <-> D-Glucuronate + SN-38  (cytosol)
   Genes: Athe_2086

Genes: Athe_1777, Athe_1382, Athe_0641, Athe_1639, Athe_1432, Athe_2086